One subsystem of Lactobacillus plantarum strain PS128 (Tjmoutinho/Lactobacillus), a genome-scale metabolic model of Lactiplantibacillus plantarum: 3 reactions and 1 gene.
The model file names no subsystems; reactions are grouped by the subsystem or pathway that their identifiers have in BiGG, VMH, KEGG or MetaCyc, so a group may be only a fragment of its pathway.

- 2-Oxoglutarate + L-Isoleucine ⇌ L-Glutamate + 3MOP in the cytosol. L-Isoleucine:2-oxoglutarate aminotransferase (EC 2.6.1.42), encoded by 1590_._148_._peg_._2467.
- 2-Oxoglutarate + L-Valine ⇌ L-Glutamate + 3-Methyl-2-oxobutanoate in the cytosol. L-Valine:2-oxoglutarate aminotransferase (EC 2.6.1.42, 2.6.1.6), encoded by 1590_._148_._peg_._2467.
- 2-Oxoglutarate + L-Leucine ⇌ L-Glutamate + 4MOP in the cytosol. L-Leucine:2-oxoglutarate aminotransferase (EC 2.6.1.42, 2.6.1.6, 2.6.1.67), encoded by 1590_._148_._peg_._2467.

Subsystem: Valine, leucine and isoleucine degradation